Pathway: beta-Lactam resistance - Alcaligenes faecalis JQ135
KEGG pathway afq01501
Organism: Alcaligenes faecalis JQ135 (Prokaryotes > Bacteria > Betaproteobacteria > Alcaligenes)
Projected from a reference pathway through KEGG orthologs, so not all of it need apply to this organism.
Class: Human Diseases > Drug resistance: antimicrobial

The beta-lactam antibiotics are the most widely used group of antibiotics, which exert their effect by interfering with the structural crosslinking of peptidoglycans in bacterial cell walls. Over the past decades, a rapid increase in the number of beta-lactam-resistant clinical isolates is observed. Bacterial resistance to beta-lactam antibiotics can be achieved by any of the following strategies: producing inactivating enzymes called beta-lactamases, altering the beta-lactam targets of penicillin-binding proteins (PBPs), reducing transport of beta-lactams into the periplasmic space via changes in porins, and using the mechanisms for exclusion of beta-lactams by way of efflux pumps. Resistance may result from intrinsic properties of organisms, through gene mutations, and through plasmid- and transposon-specified genes.

## Interactions and regulation (reference wiring, genes placed by orthology)
Key: -> activation, -| inhibition, => induced expression, =| repressed expression, --- binding, -+- dissociation, ..> indirect effect, -/- lost interaction, ... state change.
AFA_11715 [penP] -| beta-Lactam antibiotics
beta-Lactam antibiotics -| AFA_17905 [mrcA]; mrdA; AFA_03645 [ftsI]; the complex of AFA_10415 [acrB]/AFA_15195 [acrB] + AFA_10420 [acrA]/AFA_15200 [acrA] + AFA_06430 [tolC] group (AFA_06430 [tolC], AFA_16200 [tolC], AFA_04420 [oprM], AFA_10410 [oprM], AFA_14045 [oprM], AFA_16065 [oprM])
beta-Lactam antibiotics -> AFA_01840 [ampG] (indirect effect)
AFA_01840 [ampG] -> AFA_11820 [nagZ] (indirect effect)

## Genes
AFA_01840: MFS transporter [K08218]
AFA_11820: beta-N-acetylhexosaminidase [K01207; EC 3.2.1.52]
AFA_11715: class [K17836; EC 3.5.2.6]
AFA_10420: efflux transporter periplasmic adaptor subunit [K03585]
AFA_15200: efflux transporter periplasmic adaptor subunit [K03585]
AFA_10415: multidrug efflux RND transporter permease subunit [K18138]
AFA_15195: multidrug transporter AcrB [K18138]
AFA_04420: transporter [K18139]
AFA_10410: multidrug transporter [K18139]
AFA_14045: RND transporter [K18139]
AFA_16065: RND transporter [K18139]
AFA_06430: hypothetical protein [K12340]
AFA_16200: hypothetical protein [K12340]
AFA_17905: penicillin-binding protein [K05366; EC 2.4.99.28, 3.4.16.4]
mrdA (AFA_15870): penicillin-binding protein 2 [K05515; EC 3.4.16.4]
AFA_03645: cell division protein [K03587; EC 3.4.16.4]
